Pathway: Biosynthesis of secondary metabolites - Prescottella equi (part 1 of 3)
KEGG pathway req01110
Organism: Prescottella equi (Prokaryotes > Bacteria > Actinomycetota > Prescottella)
The steps and any description are KEGG's general ones. This genome's genes are matched to them by orthology.
Class: Pathway map

[Valine/isoleucine biosynthesis, pyruvate => valine / 2-oxobutanoate => isoleucine (module M00019, complete in this genome)]
(1) Pyruvate <=> (S)-2-Acetolactate. (S)-2-Acetolactate + CO2 <=> 2 Pyruvate (R00226, EC 2.2.1.6). Catalysed by acetolactate synthase I/II/III large subunit: REQ_31480; acetolactate synthase I/III small subunit: ilvN (REQ_31470).
(2) (S)-2-Acetolactate <=> 3-Hydroxy-3-methyl-2-oxobutanoic acid (R05071, EC 1.1.1.86). Catalysed by ketol-acid reductoisomerase: ilvC (REQ_31460).
(3) 3-Hydroxy-3-methyl-2-oxobutanoic acid <=> (R)-2,3-Dihydroxy-3-methylbutanoate. (R)-2,3-Dihydroxy-3-methylbutanoate + NADP+ <=> 3-Hydroxy-3-methyl-2-oxobutanoic acid + NADPH + H+ (R04440, EC 1.1.1.86). Catalysed by ketol-acid reductoisomerase: ilvC.
- Alternative to steps 2-3: (S)-2-Acetolactate => (R)-2,3-Dihydroxy-3-methylbutanoate. (R)-2,3-Dihydroxy-3-methylbutanoate + NADP+ <=> (S)-2-Acetolactate + NADPH + H+ (R04439, EC 1.1.1.86). Catalysed by ketol-acid reductoisomerase: ilvC.
(4) (R)-2,3-Dihydroxy-3-methylbutanoate <=> 3-Methyl-2-oxobutanoic acid. (R)-2,3-Dihydroxy-3-methylbutanoate <=> 3-Methyl-2-oxobutanoic acid + H2O (R04441, EC 4.2.1.9). Catalysed by dihydroxy-acid dehydratase: ilvD (REQ_31510), ilvD (REQ_42990).
(5) 3-Methyl-2-oxobutanoic acid <=> L-Valine. L-Valine + 2-Oxoglutarate <=> 3-Methyl-2-oxobutanoic acid + L-Glutamate (R01214, EC 2.6.1.42). Catalysed by branched-chain amino acid aminotransferase: ilvE (REQ_28380), REQ_39640.
(6) New starting compound: 2-Oxobutanoate <=> (S)-2-Aceto-2-hydroxybutanoate. Pyruvate + 2-Oxobutanoate <=> (S)-2-Aceto-2-hydroxybutanoate + CO2 (R08648, EC 2.2.1.6). Catalysed by acetolactate synthase I/II/III large subunit: REQ_31480; acetolactate synthase I/III small subunit: ilvN.
(7) (S)-2-Aceto-2-hydroxybutanoate <=> (R)-3-Hydroxy-3-methyl-2-oxopentanoate (R05069, EC 1.1.1.86). Catalysed by ketol-acid reductoisomerase: ilvC.
(8) (R)-3-Hydroxy-3-methyl-2-oxopentanoate <=> (R)-2,3-Dihydroxy-3-methylpentanoate. (R)-2,3-Dihydroxy-3-methylpentanoate + NADP+ <=> (R)-3-Hydroxy-3-methyl-2-oxopentanoate + NADPH + H+ (R05068, EC 1.1.1.86). Catalysed by ketol-acid reductoisomerase: ilvC.
(9) (R)-2,3-Dihydroxy-3-methylpentanoate <=> (S)-3-Methyl-2-oxopentanoic acid. (R)-2,3-Dihydroxy-3-methylpentanoate <=> (S)-3-Methyl-2-oxopentanoic acid + H2O (R05070, EC 4.2.1.9). Catalysed by dihydroxy-acid dehydratase: ilvD.
(10) (S)-3-Methyl-2-oxopentanoic acid <=> L-Isoleucine. L-Isoleucine + 2-Oxoglutarate <=> (S)-3-Methyl-2-oxopentanoic acid + L-Glutamate (R02199, EC 2.6.1.42). Catalysed by branched-chain amino acid aminotransferase: ilvE, REQ_39640.

[Histidine biosynthesis, PRPP => histidine (module M00026, complete in this genome)]
(1) 5-Phospho-alpha-D-ribose 1-diphosphate <=> 1-(5-Phospho-D-ribosyl)-ATP. 1-(5-Phospho-D-ribosyl)-ATP + Diphosphate <=> ATP + 5-Phospho-alpha-D-ribose 1-diphosphate (R01071, EC 2.4.2.17). Catalysed by ATP phosphoribosyltransferase: hisG (REQ_23160).
(2) 1-(5-Phospho-D-ribosyl)-ATP <=> Phosphoribosyl-AMP. 1-(5-Phospho-D-ribosyl)-ATP + H2O <=> Phosphoribosyl-AMP + Diphosphate (R04035, EC 3.6.1.31). Catalysed by phosphoribosyl-ATP pyrophosphohydrolase: hisE (REQ_23150).
(3) Phosphoribosyl-AMP <=> 5-(5-Phospho-D-ribosylaminoformimino)-1-(5-phosphoribosyl)-imidazole-4-carboxamide. Phosphoribosyl-AMP + H2O <=> 5-(5-Phospho-D-ribosylaminoformimino)-1-(5-phosphoribosyl)-imidazole-4-carboxamide (R04037, EC 3.5.4.19). Catalysed by phosphoribosyl-AMP cyclohydrolase: hisI (REQ_26690).
(4) 5-(5-Phospho-D-ribosylaminoformimino)-1-(5-phosphoribosyl)-imidazole-4-carboxamide <=> N-(5'-Phospho-D-1'-ribulosylformimino)-5-amino-1-(5''-phospho-D-ribosyl)-4-imidazolecarboxamide (R04640, EC 5.3.1.16). Catalysed by phosphoribosyl isomerase A: hisA (REQ_26720).
(5) N-(5'-Phospho-D-1'-ribulosylformimino)-5-amino-1-(5''-phospho-D-ribosyl)-4-imidazolecarboxamide <=> D-erythro-1-(Imidazol-4-yl)glycerol 3-phosphate. N-(5'-Phospho-D-1'-ribulosylformimino)-5-amino-1-(5''-phospho-D-ribosyl)-4-imidazolecarboxamide + L-Glutamine <=> D-erythro-1-(Imidazol-4-yl)glycerol 3-phosphate + 1-(5'-Phosphoribosyl)-5-amino-4-imidazolecarboxamide + L-Glutamate (R04558, EC 4.3.2.10). Catalysed by imidazole glycerol-phosphate synthase subunit HisF: hisF (REQ_26700); imidazole glycerol-phosphate synthase subunit HisH: hisH (REQ_26740).
(6) D-erythro-1-(Imidazol-4-yl)glycerol 3-phosphate <=> 3-(Imidazol-4-yl)-2-oxopropyl phosphate. D-erythro-1-(Imidazol-4-yl)glycerol 3-phosphate <=> 3-(Imidazol-4-yl)-2-oxopropyl phosphate + H2O (R03457, EC 4.2.1.19). Catalysed by imidazoleglycerol-phosphate dehydratase: hisB (REQ_26770).
(7) 3-(Imidazol-4-yl)-2-oxopropyl phosphate <=> L-Histidinol phosphate. L-Histidinol phosphate + 2-Oxoglutarate <=> 3-(Imidazol-4-yl)-2-oxopropyl phosphate + L-Glutamate (R03243, EC 2.6.1.9). Catalysed by histidinol-phosphate aminotransferase: REQ_02620, hisC1 (REQ_26780), REQ_28780, hisC2 (REQ_41990).
(8) L-Histidinol phosphate <=> L-Histidinol. L-Histidinol phosphate + H2O <=> L-Histidinol + Orthophosphate (R03013, EC 3.1.3.15). Catalysed by histidinol-phosphatase: REQ_32490.
(9) L-Histidinol <=> L-Histidinal. L-Histidinol + NAD+ <=> L-Histidinal + NADH + H+ (R03012, EC 1.1.1.23). Catalysed by histidinol dehydrogenase: hisD (REQ_26790).
(10) L-Histidinal <=> L-Histidine. L-Histidinal + H2O + NAD+ <=> L-Histidine + NADH + H+ (R01163, EC 1.1.1.23). Catalysed by histidinol dehydrogenase: hisD.

[C5 isoprenoid biosynthesis, non-mevalonate pathway (module M00096, complete in this genome)]
(1) D-Glyceraldehyde 3-phosphate + Pyruvate <=> 1-Deoxy-D-xylulose 5-phosphate. Pyruvate + D-Glyceraldehyde 3-phosphate <=> 1-Deoxy-D-xylulose 5-phosphate + CO2 (R05636, EC 2.2.1.7). Catalysed by 1-deoxy-D-xylulose-5-phosphate synthase: REQ_20470.
(2) 1-Deoxy-D-xylulose 5-phosphate <=> 2-C-Methyl-D-erythritol 4-phosphate. 2-C-Methyl-D-erythritol 4-phosphate + NADP+ <=> 1-Deoxy-D-xylulose 5-phosphate + NADPH + H+ (R05688, EC 1.1.1.267). Catalysed by 1-deoxy-D-xylulose-5-phosphate reductoisomerase: dxr (REQ_18310).
(3) 2-C-Methyl-D-erythritol 4-phosphate <=> 4-(Cytidine 5'-diphospho)-2-C-methyl-D-erythritol. 2-C-Methyl-D-erythritol 4-phosphate + CTP <=> 4-(Cytidine 5'-diphospho)-2-C-methyl-D-erythritol + Diphosphate (R05633, EC 2.7.7.60). Catalysed by 2-C-methyl-D-erythritol 4-phosphate cytidylyltransferase: REQ_06310.
(4) 4-(Cytidine 5'-diphospho)-2-C-methyl-D-erythritol <=> 2-Phospho-4-(cytidine 5'-diphospho)-2-C-methyl-D-erythritol. 4-(Cytidine 5'-diphospho)-2-C-methyl-D-erythritol + ATP <=> 2-Phospho-4-(cytidine 5'-diphospho)-2-C-methyl-D-erythritol + ADP (R05634, EC 2.7.1.148). Catalysed by 4-diphosphocytidyl-2-C-methyl-D-erythritol kinase: REQ_12180.
(5) 2-Phospho-4-(cytidine 5'-diphospho)-2-C-methyl-D-erythritol <=> 2-C-Methyl-D-erythritol 2,4-cyclodiphosphate. 2-Phospho-4-(cytidine 5'-diphospho)-2-C-methyl-D-erythritol <=> 2-C-Methyl-D-erythritol 2,4-cyclodiphosphate + CMP (R05637, EC 4.6.1.12). Catalysed by 2-C-methyl-D-erythritol 2,4-cyclodiphosphate synthase: REQ_06320.
(6) 2-C-Methyl-D-erythritol 2,4-cyclodiphosphate <=> 1-Hydroxy-2-methyl-2-butenyl 4-diphosphate. 2-C-Methyl-D-erythritol 2,4-cyclodiphosphate + 2 Reduced ferredoxin <=> 1-Hydroxy-2-methyl-2-butenyl 4-diphosphate + H2O + 2 Oxidized ferredoxin (R08689, EC 1.17.7.1). Catalysed by (E)-4-hydroxy-3-methylbut-2-enyl-diphosphate synthase: ispG (REQ_18330). Alternatively: 1-Hydroxy-2-methyl-2-butenyl 4-diphosphate + H2O + Oxidized flavodoxin <=> 2-C-Methyl-D-erythritol 2,4-cyclodiphosphate + Reduced flavodoxin (R10859, EC 1.17.7.3). Catalysed by (E)-4-hydroxy-3-methylbut-2-enyl-diphosphate synthase: ispG.
(7) 1-Hydroxy-2-methyl-2-butenyl 4-diphosphate <=> Isopentenyl diphosphate. 1-Hydroxy-2-methyl-2-butenyl 4-diphosphate + 2 Reduced ferredoxin + 2 H+ <=> Isopentenyl diphosphate + 2 Oxidized ferredoxin + H2O (R05884, EC 1.17.7.4). Catalysed by 4-hydroxy-3-methylbut-2-en-1-yl diphosphate reductase: lytB (REQ_13170).
(8) Isopentenyl diphosphate <=> Dimethylallyl diphosphate (R01123, EC 5.3.3.2). Catalysed by isopentenyl-diphosphate Delta-isomerase: REQ_09420.

[Siroheme biosynthesis, glutamyl-tRNA => siroheme (module M00846, complete in this genome)]
(1) L-Glutamyl-tRNA(Glu) <=> (S)-4-Amino-5-oxopentanoate. L-Glutamyl-tRNA(Glu) + NADPH + H+ <=> (S)-4-Amino-5-oxopentanoate + tRNA(Glu) + NADP+ (R04109, EC 1.2.1.70). Catalysed by glutamyl-tRNA reductase: hemA (REQ_37640).
(2) (S)-4-Amino-5-oxopentanoate <=> 5-Aminolevulinate. 5-Aminolevulinate <=> (S)-4-Amino-5-oxopentanoate (R02272, EC 5.4.3.8). Catalysed by glutamate-1-semialdehyde 2,1-aminomutase: hemL (REQ_37460).
(3) 5-Aminolevulinate <=> Porphobilinogen. 2 5-Aminolevulinate <=> Porphobilinogen + 2 H2O (R00036, EC 4.2.1.24). Catalysed by porphobilinogen synthase: hemB (REQ_37610).
(4) Porphobilinogen <=> Hydroxymethylbilane. 4 Porphobilinogen + H2O <=> Hydroxymethylbilane + 4 Ammonia (R00084, EC 2.5.1.61). Catalysed by hydroxymethylbilane synthase: hemC (REQ_37630).
(5) Hydroxymethylbilane <=> Uroporphyrinogen III. Hydroxymethylbilane <=> Uroporphyrinogen III + H2O (R03165, EC 4.2.1.75). Catalysed by uroporphyrinogen-III synthase: REQ_32890; uroporphyrinogen III methyltransferase / synthase: hemD (REQ_37620).
(6) Uroporphyrinogen III <=> Precorrin 2. 2 S-Adenosyl-L-methionine + Uroporphyrinogen III <=> 2 S-Adenosyl-L-homocysteine + Precorrin 2 (R03194, EC 2.1.1.107). Catalysed by uroporphyrin-III C-methyltransferase / precorrin-2 dehydrogenase / sirohydrochlorin ferrochelatase: cysG (REQ_18770); uroporphyrinogen III methyltransferase / synthase: hemD.
(7) Precorrin 2 <=> Sirohydrochlorin. Precorrin 2 + NAD+ <=> Sirohydrochlorin + NADH + H+ (R03947, EC 1.3.1.76). Catalysed by uroporphyrin-III C-methyltransferase / precorrin-2 dehydrogenase / sirohydrochlorin ferrochelatase: cysG.
(8) Sirohydrochlorin <=> Siroheme. Siroheme + 2 H+ <=> Fe2+ + Sirohydrochlorin (R02864, EC 4.99.1.4). Catalysed by uroporphyrin-III C-methyltransferase / precorrin-2 dehydrogenase / sirohydrochlorin ferrochelatase: cysG.

[Shikimate pathway, phosphoenolpyruvate + erythrose-4P => chorismate (module M00022, complete in this genome)]
(1) Phosphoenolpyruvate + D-Erythrose 4-phosphate <=> 2-Dehydro-3-deoxy-D-arabino-heptonate 7-phosphate. Phosphoenolpyruvate + D-Erythrose 4-phosphate + H2O <=> 2-Dehydro-3-deoxy-D-arabino-heptonate 7-phosphate + Orthophosphate (R01826, EC 2.5.1.54). Catalysed by 3-deoxy-7-phosphoheptulonate synthase: REQ_09180, aroG (REQ_28040).
(2) 2-Dehydro-3-deoxy-D-arabino-heptonate 7-phosphate <=> 3-Dehydroquinate. 2-Dehydro-3-deoxy-D-arabino-heptonate 7-phosphate <=> 3-Dehydroquinate + Orthophosphate (R03083, EC 4.2.3.4). Catalysed by 3-dehydroquinate synthase: aroB (REQ_21570).
(3) 3-Dehydroquinate <=> 3-Dehydroshikimate. 3-Dehydroquinate <=> 3-Dehydroshikimate + H2O (R03084, EC 4.2.1.10). Catalysed by 3-dehydroquinate dehydratase II: aroD (REQ_21580).
(4) 3-Dehydroshikimate <=> Shikimate. Shikimate + NADP+ <=> 3-Dehydroshikimate + NADPH + H+ (R02413, EC 1.1.1.25). Catalysed by shikimate dehydrogenase: aroE (REQ_17000).
(5) Shikimate <=> Shikimate 3-phosphate. ATP + Shikimate <=> ADP + Shikimate 3-phosphate (R02412, EC 2.7.1.71). Catalysed by shikimate kinase: aroK (REQ_21560).
(6) Shikimate 3-phosphate <=> 5-O-(1-Carboxyvinyl)-3-phosphoshikimate. Phosphoenolpyruvate + Shikimate 3-phosphate <=> Orthophosphate + 5-O-(1-Carboxyvinyl)-3-phosphoshikimate (R03460, EC 2.5.1.19). Catalysed by 3-phosphoshikimate 1-carboxyvinyltransferase: aroA (REQ_33190).
(7) 5-O-(1-Carboxyvinyl)-3-phosphoshikimate <=> Chorismate. 5-O-(1-Carboxyvinyl)-3-phosphoshikimate <=> Chorismate + Orthophosphate (R01714, EC 4.2.3.5). Catalysed by chorismate synthase: aroF (REQ_21550).

[Glyoxylate cycle (module M00012, complete in this genome)]
(1) Acetyl-CoA + Oxaloacetate <=> Citrate. Citrate + CoA <=> Acetyl-CoA + H2O + Oxaloacetate (R00351, EC 2.3.3.1, 2.3.3.5). Catalysed by citrate synthase: citA1 (REQ_09880), citA2 (REQ_09920); 2-methylcitrate synthase: prpC (REQ_09040).
(2) Citrate <=> cis-Aconitate. Citrate <=> cis-Aconitate + H2O (R01325, EC 4.2.1.3). Catalysed by aconitate hydratase A / 2-methylisocitrate dehydratase: REQ_22430.
(3) cis-Aconitate <=> Isocitrate. Isocitrate <=> cis-Aconitate + H2O (R01900, EC 4.2.1.3). Catalysed by aconitate hydratase A / 2-methylisocitrate dehydratase: REQ_22430.
(4) Isocitrate <=> Glyoxylate. Isocitrate <=> Succinate + Glyoxylate (R00479, EC 4.1.3.1). Catalysed by isocitrate/methylisocitrate lyase: REQ_38290.
(5) Acetyl-CoA + Glyoxylate <=> (S)-Malate. (S)-Malate + CoA <=> Acetyl-CoA + H2O + Glyoxylate (R00472, EC 2.3.3.9). Catalysed by malate synthase: REQ_24360.
(6) (S)-Malate <=> Oxaloacetate. (S)-Malate + NAD+ <=> Oxaloacetate + NADH + H+ (R00342, EC 1.1.1.37). Catalysed by malate dehydrogenase: REQ_21010.

[Threonine biosynthesis, aspartate => homoserine => threonine (module M00018, complete in this genome)]
(1) L-Aspartate <=> 4-Phospho-L-aspartate. ATP + L-Aspartate <=> ADP + 4-Phospho-L-aspartate (R00480, EC 2.7.2.4). Catalysed by aspartate kinase: REQ_04410.
(2) 4-Phospho-L-aspartate <=> L-Aspartate 4-semialdehyde. L-Aspartate 4-semialdehyde + Orthophosphate + NADP+ <=> 4-Phospho-L-aspartate + NADPH + H+ (R02291, EC 1.2.1.11). Catalysed by aspartate-semialdehyde dehydrogenase: REQ_04420.
(3) L-Aspartate 4-semialdehyde <=> L-Homoserine. L-Homoserine + NAD+ <=> L-Aspartate 4-semialdehyde + NADH + H+ (R01773, EC 1.1.1.3). Catalysed by homoserine dehydrogenase: thrA (REQ_17440). Alternatively: L-Homoserine + NADP+ <=> L-Aspartate 4-semialdehyde + NADPH + H+ (R01775, EC 1.1.1.3). Catalysed by homoserine dehydrogenase: thrA.
(4) L-Homoserine <=> O-Phospho-L-homoserine. ATP + L-Homoserine <=> ADP + O-Phospho-L-homoserine (R01771, EC 2.7.1.39). Catalysed by homoserine kinase: thrB (REQ_17460).
(5) O-Phospho-L-homoserine <=> L-Threonine. O-Phospho-L-homoserine + H2O <=> L-Threonine + Orthophosphate (R01466, EC 4.2.3.1). Catalysed by threonine synthase: thrC (REQ_17450).

[Lycopene biosynthesis, geranylgeranyl-PP => lycopene (module M00097, complete in this genome)]
(1) Geranylgeranyl diphosphate <=> Prephytoene diphosphate. 2 Geranylgeranyl diphosphate <=> Diphosphate + Prephytoene diphosphate (R02065, EC 2.5.1.32). Catalysed by 15-cis-phytoene synthase: REQ_09410, REQ_28010.
(2) Prephytoene diphosphate <=> 15-cis-Phytoene. Prephytoene diphosphate <=> Diphosphate + 15-cis-Phytoene (R04218, EC 2.5.1.32). Catalysed by 15-cis-phytoene synthase: REQ_09410, REQ_28010.
(3) 15-cis-Phytoene <=> 15,9'-dicis-Phytofluene. Reaction R09653. No gene is listed for this step.
(4) 15,9'-dicis-Phytofluene <=> 9,15,9'-tricis-zeta-Carotene. Reaction R09654. No gene is listed for this step.
(5) 9,15,9'-tricis-zeta-Carotene <=> 9,9'-dicis-zeta-Carotene. Reaction R09655. No gene is listed for this step.
(6) 9,9'-dicis-zeta-Carotene <=> 7,9,9'-tricis-Neurosporene. Reaction R09656. No gene is listed for this step.
(7) 7,9,9'-tricis-Neurosporene <=> 7,9,7',9'-tetracis-Lycopene. Reaction R09658. No gene is listed for this step.
(8) 7,9,7',9'-tetracis-Lycopene <=> Lycopene. Reaction R07512. No gene is listed for this step.
(9) From the product of step 2: 15-cis-Phytoene <=> all-trans-Phytofluene. 15-cis-Phytoene + Acceptor <=> all-trans-Phytofluene + Reduced acceptor (R09692, EC 1.3.99.28, 1.3.99.29, 1.3.99.31). Catalysed by phytoene desaturase: REQ_09400, REQ_27990.
(10) all-trans-Phytofluene <=> all-trans-zeta-Carotene. all-trans-Phytofluene + Acceptor <=> all-trans-zeta-Carotene + Reduced acceptor (R04787, EC 1.3.99.28, 1.3.99.29, 1.3.99.31). Catalysed by phytoene desaturase: REQ_09400, REQ_27990.
(11) all-trans-zeta-Carotene <=> all-trans-Neurosporene. all-trans-zeta-Carotene + Reduced acceptor + Oxygen <=> all-trans-Neurosporene + 2 H2O + Acceptor (R04798, EC 1.3.99.26, 1.3.99.28, 1.3.99.31). Catalysed by phytoene desaturase: REQ_09400, REQ_27990.
(12) all-trans-Neurosporene <=> Lycopene. all-trans-Neurosporene + Reduced acceptor + Oxygen <=> Lycopene + Acceptor + 2 H2O (R04800, EC 1.3.99.26, 1.3.99.31). Catalysed by phytoene desaturase: REQ_09400, REQ_27990.

[Leucine biosynthesis, 2-oxoisovalerate => 2-oxoisocaproate (module M00432, complete in this genome)]
(1) 3-Methyl-2-oxobutanoic acid + Acetyl-CoA <=> alpha-Isopropylmalate. alpha-Isopropylmalate + CoA <=> Acetyl-CoA + 3-Methyl-2-oxobutanoic acid + H2O (R01213, EC 2.3.3.13). Catalysed by 2-isopropylmalate synthase: leuA (REQ_04300), REQ_41410.
(2) alpha-Isopropylmalate <=> (2R,3S)-3-Isopropylmalate. alpha-Isopropylmalate <=> 2-Isopropylmaleate + H2O (R03968, EC 4.2.1.33). Catalysed by 3-isopropylmalate/(R)-2-methylmalate dehydratase large subunit: leuC (REQ_31360); 3-isopropylmalate/(R)-2-methylmalate dehydratase small subunit: leuD (REQ_31350). Then: (2R,3S)-3-Isopropylmalate <=> 2-Isopropylmaleate + H2O (R04001, EC 4.2.1.33). Catalysed by 3-isopropylmalate/(R)-2-methylmalate dehydratase large subunit: leuC; 3-isopropylmalate/(R)-2-methylmalate dehydratase small subunit: leuD.
(3) (2R,3S)-3-Isopropylmalate => 4-Methyl-2-oxopentanoate. (2R,3S)-3-Isopropylmalate + NAD+ <=> (2S)-2-Isopropyl-3-oxosuccinate + NADH + H+ (R04426, EC 1.1.1.85). Catalysed by 3-isopropylmalate dehydrogenase: REQ_25200, leuB (REQ_31430). Then: 4-Methyl-2-oxopentanoate + CO2 <=> (2S)-2-Isopropyl-3-oxosuccinate (R01652). Non-enzymatic.

[dTDP-L-Rha biosynthesis, Glc-1P => dTDP-L-Rha (module M00793, complete in this genome)]
(1) D-Glucose 1-phosphate <=> dTDP-glucose. dTTP + D-Glucose 1-phosphate <=> Diphosphate + dTDP-glucose (R02328, EC 2.7.7.24). Catalysed by glucose-1-phosphate thymidylyltransferase: rmlA (REQ_02390).
(2) dTDP-glucose <=> dTDP-4-oxo-6-deoxy-D-glucose. dTDP-glucose <=> dTDP-4-oxo-6-deoxy-D-glucose + H2O (R06513, EC 4.2.1.46). Catalysed by dTDP-glucose 4,6-dehydratase: rmlB (REQ_02410), REQ_26010.
(3) dTDP-4-oxo-6-deoxy-D-glucose <=> dTDP-4-dehydro-beta-L-rhamnose (R06514, EC 5.1.3.13). Catalysed by dTDP-4-dehydrorhamnose 3,5-epimerase: rmlC (REQ_02380).
(4) dTDP-4-dehydro-beta-L-rhamnose <=> dTDP-L-rhamnose. dTDP-L-rhamnose + NADP+ <=> dTDP-4-dehydro-beta-L-rhamnose + NADPH + H+ (R02777, EC 1.1.1.133). Catalysed by dTDP-4-dehydrorhamnose reductase: rmlD (REQ_33690).

[C10-C20 isoprenoid biosynthesis, bacteria (module M00364, complete in this genome)]
(1) Dimethylallyl diphosphate + Isopentenyl diphosphate <=> Geranyl diphosphate. Dimethylallyl diphosphate + Isopentenyl diphosphate <=> Diphosphate + Geranyl diphosphate (R01658, EC 2.5.1.1). Catalysed by geranylgeranyl diphosphate synthase, type I: REQ_27980.
(2) Geranyl diphosphate + Isopentenyl diphosphate <=> trans,trans-Farnesyl diphosphate. Geranyl diphosphate + Isopentenyl diphosphate <=> Diphosphate + trans,trans-Farnesyl diphosphate (R02003, EC 2.5.1.10). Catalysed by geranylgeranyl diphosphate synthase, type I: REQ_27980.
(3) trans,trans-Farnesyl diphosphate + Isopentenyl diphosphate <=> Geranylgeranyl diphosphate. trans,trans-Farnesyl diphosphate + Isopentenyl diphosphate <=> Diphosphate + Geranylgeranyl diphosphate (R02061, EC 2.5.1.29). Catalysed by geranylgeranyl diphosphate synthase, type I: REQ_27980.

[Cysteine biosynthesis, serine => cysteine (module M00021, complete in this genome)]
(1) L-Serine <=> O-Acetyl-L-serine. L-Serine + Acetyl-CoA <=> O-Acetyl-L-serine + CoA (R00586, EC 2.3.1.30). Catalysed by serine O-acetyltransferase: cysE (REQ_41260).
(2) O-Acetyl-L-serine + Hydrogen sulfide <=> L-Cysteine. O-Acetyl-L-serine + Hydrogen sulfide <=> L-Cysteine + Acetate (R00897, EC 2.5.1.47). Catalysed by cysteine synthase: REQ_37350, cysK_M (REQ_41270).

[Heme biosynthesis, plants and bacteria, glutamate => heme (module M00121, partly present)]
(1) L-Glutamate <=> L-Glutamyl-tRNA(Glu). tRNA(Glu) + L-Glutamate + ATP <=> L-Glutamyl-tRNA(Glu) + Diphosphate + AMP (R05578, EC 6.1.1.17). Catalysed by glutamyl-tRNA synthetase: gltX (REQ_03390), gltS (REQ_31400).
(2) L-Glutamyl-tRNA(Glu) <=> (S)-4-Amino-5-oxopentanoate. Reaction R04109 (hemA), as in step 1 of module M00846.
(3) (S)-4-Amino-5-oxopentanoate <=> 5-Aminolevulinate. Reaction R02272 (hemL), as in step 2 of module M00846.
(4) 5-Aminolevulinate <=> Porphobilinogen. Reaction R00036 (hemB), as in step 3 of module M00846.
(5) Porphobilinogen <=> Hydroxymethylbilane. Reaction R00084 (hemC), as in step 4 of module M00846.
(6) Hydroxymethylbilane <=> Uroporphyrinogen III. Reaction R03165 (REQ_32890, hemD), as in step 5 of module M00846.
(7) Uroporphyrinogen III <=> Coproporphyrinogen III. Uroporphyrinogen III <=> Coproporphyrinogen III + 4 CO2 (R03197, EC 4.1.1.37). Catalysed by uroporphyrinogen decarboxylase: hemE (REQ_20590).
(8) Coproporphyrinogen III <=> Protoporphyrinogen IX. Reaction R03220 or R06895. No gene is listed for this step.
(9) Protoporphyrinogen IX <=> Protoporphyrin. Protoporphyrinogen IX + 3 Oxygen <=> Protoporphyrin + 3 Hydrogen peroxide (R03222, EC 1.3.3.4). Catalysed by protoporphyrinogen/coproporphyrinogen III oxidase: hemG (REQ_20600).
(10) Protoporphyrin <=> Heme. Protoporphyrin + Fe2+ <=> Heme + 2 H+ (R00310, EC 4.98.1.1). Catalysed by protoporphyrin/coproporphyrin ferrochelatase: hemH (REQ_22510).

[Riboflavin biosynthesis, plants and bacteria, GTP => riboflavin/FMN/FAD (module M00125, partly present)]
(1) GTP <=> 2,5-Diamino-6-(5-phospho-D-ribosylamino)pyrimidin-4(3H)-one. GTP + 4 H2O <=> Formate + 2,5-Diamino-6-(5-phospho-D-ribosylamino)pyrimidin-4(3H)-one + 2 Orthophosphate (R00425, EC 3.5.4.25). Catalysed by 3,4-dihydroxy 2-butanone 4-phosphate synthase / GTP cyclohydrolase II: ribBA (REQ_21940).
(2) 2,5-Diamino-6-(5-phospho-D-ribosylamino)pyrimidin-4(3H)-one <=> 5-Amino-6-(5'-phosphoribosylamino)uracil. 2,5-Diamino-6-(5-phospho-D-ribosylamino)pyrimidin-4(3H)-one + H2O <=> 5-Amino-6-(5'-phosphoribosylamino)uracil + Ammonia (R03459, EC 3.5.4.26). Catalysed by diaminohydroxyphosphoribosylaminopyrimidine deaminase / 5-amino-6-(5-phosphoribosylamino)uracil reductase: ribG (REQ_21920).
(3) 5-Amino-6-(5'-phosphoribosylamino)uracil <=> 5-Amino-6-(5'-phospho-D-ribitylamino)uracil. 5-Amino-6-(5'-phospho-D-ribitylamino)uracil + NADP+ <=> 5-Amino-6-(5'-phosphoribosylamino)uracil + NADPH + H+ (R03458, EC 1.1.1.193). Catalysed by diaminohydroxyphosphoribosylaminopyrimidine deaminase / 5-amino-6-(5-phosphoribosylamino)uracil reductase: ribG.
(4) 5-Amino-6-(5'-phospho-D-ribitylamino)uracil <=> 5-Amino-6-(1-D-ribitylamino)uracil. Reaction R07280. No gene is listed for this step.
(5) New starting compound: D-Ribulose 5-phosphate <=> L-3,4-Dihydroxybutan-2-one 4-phosphate. D-Ribulose 5-phosphate <=> L-3,4-Dihydroxybutan-2-one 4-phosphate + Formate (R07281, EC 4.1.99.12). Catalysed by 3,4-dihydroxy 2-butanone 4-phosphate synthase / GTP cyclohydrolase II: ribBA.
(6) 5-Amino-6-(1-D-ribitylamino)uracil + L-3,4-Dihydroxybutan-2-one 4-phosphate <=> 6,7-Dimethyl-8-(D-ribityl)lumazine. 5-Amino-6-(1-D-ribitylamino)uracil + L-3,4-Dihydroxybutan-2-one 4-phosphate <=> 6,7-Dimethyl-8-(D-ribityl)lumazine + 2 H2O + Orthophosphate (R04457, EC 2.5.1.78). Catalysed by 6,7-dimethyl-8-ribityllumazine synthase: ribH (REQ_10400), ribH (REQ_21950).
(7) 6,7-Dimethyl-8-(D-ribityl)lumazine <=> Riboflavin. 2 6,7-Dimethyl-8-(D-ribityl)lumazine <=> Riboflavin + 5-Amino-6-(1-D-ribitylamino)uracil (R00066, EC 2.5.1.9). Catalysed by riboflavin synthase: ribC (REQ_21930).
(8) Riboflavin <=> FMN. ATP + Riboflavin <=> ADP + FMN (R00549, EC 2.7.1.26). Catalysed by riboflavin kinase / FMN adenylyltransferase: REQ_19270.
(9) FMN <=> FAD. ATP + FMN <=> Diphosphate + FAD (R00161, EC 2.7.7.2). Catalysed by riboflavin kinase / FMN adenylyltransferase: REQ_19270.

[Menaquinone biosynthesis, chorismate (+ polyprenyl-PP) => menaquinol (module M00116, partly present)]
(1) Chorismate <=> Isochorismate (R01717, EC 5.4.4.2). Catalysed by isochorismate synthase: REQ_08130, REQ_41120.
(2) Isochorismate <=> 2-Succinyl-5-enolpyruvyl-6-hydroxy-3-cyclohexene-1-carboxylate. Isochorismate + 2-Oxoglutarate <=> 2-Succinyl-5-enolpyruvyl-6-hydroxy-3-cyclohexene-1-carboxylate + CO2 (R08165, EC 2.2.1.9). Catalysed by 2-succinyl-5-enolpyruvyl-6-hydroxy-3-cyclohexene-1-carboxylate synthase: menD (REQ_36990).
(3) 2-Succinyl-5-enolpyruvyl-6-hydroxy-3-cyclohexene-1-carboxylate <=> (1R,6R)-6-Hydroxy-2-succinylcyclohexa-2,4-diene-1-carboxylate. Reaction R08166. No gene is listed for this step.
(4) (1R,6R)-6-Hydroxy-2-succinylcyclohexa-2,4-diene-1-carboxylate <=> 2-Succinylbenzoate. 2-Succinylbenzoate + H2O <=> (1R,6R)-6-Hydroxy-2-succinylcyclohexa-2,4-diene-1-carboxylate (R04031, EC 4.2.1.113). Catalysed by o-succinylbenzoate synthase: menC (REQ_37030).
(5) 2-Succinylbenzoate <=> 2-Succinylbenzoyl-CoA. ATP + 2-Succinylbenzoate + CoA <=> AMP + Diphosphate + 2-Succinylbenzoyl-CoA (R04030, EC 6.2.1.26). Catalysed by o-succinylbenzoate---CoA ligase: menE (REQ_37200).
(6) 2-Succinylbenzoyl-CoA <=> 1,4-Dihydroxy-2-naphthoyl-CoA. 2-Succinylbenzoyl-CoA <=> 1,4-Dihydroxy-2-naphthoyl-CoA + H2O (R07263, EC 4.1.3.36). Catalysed by naphthoate synthase: menB (REQ_37050).
(7) 1,4-Dihydroxy-2-naphthoyl-CoA <=> 1,4-Dihydroxy-2-naphthoate. 1,4-Dihydroxy-2-naphthoyl-CoA + H2O <=> 1,4-Dihydroxy-2-naphthoate + CoA (R07262, EC 3.1.2.28). Catalysed by 1,4-dihydroxy-2-naphthoyl-CoA hydrolase: REQ_24060, REQ_35040.
(8) 1,4-Dihydroxy-2-naphthoate + all-trans-Polyprenyl diphosphate <=> Demethylmenaquinol. all-trans-Polyprenyl diphosphate + 1,4-Dihydroxy-2-naphthoate <=> Demethylmenaquinol + Diphosphate + CO2 (R10757, EC 2.5.1.74). Catalysed by 1,4-dihydroxy-2-naphthoate polyprenyltransferase: menA (REQ_37260).
(9) Demethylmenaquinol <=> Menaquinol. Demethylmenaquinol + S-Adenosyl-L-methionine <=> Menaquinol + S-Adenosyl-L-homocysteine (R09736, EC 2.1.1.163). Catalysed by demethylmenaquinone methyltransferase / 2-methoxy-6-polyprenyl-1,4-benzoquinol methylase: ubiE (REQ_36960).

[Lysine biosynthesis, DAP aminotransferase pathway, aspartate => lysine (module M00527, partly present)]
(1) L-Aspartate <=> 4-Phospho-L-aspartate. Reaction R00480 (REQ_04410), as in step 1 of module M00018.
(2) 4-Phospho-L-aspartate <=> L-Aspartate 4-semialdehyde. Reaction R02291 (REQ_04420), as in step 2 of module M00018.
(3) L-Aspartate 4-semialdehyde <=> (2S,4S)-4-Hydroxy-2,3,4,5-tetrahydrodipicolinate. L-Aspartate 4-semialdehyde + Pyruvate <=> (2S,4S)-4-Hydroxy-2,3,4,5-tetrahydrodipicolinate + H2O (R10147, EC 4.3.3.7). Catalysed by 4-hydroxy-tetrahydrodipicolinate synthase: REQ_06420, dapA (REQ_19420).
(4) (2S,4S)-4-Hydroxy-2,3,4,5-tetrahydrodipicolinate <=> 2,3,4,5-Tetrahydrodipicolinate. 2,3,4,5-Tetrahydrodipicolinate + NAD+ + H2O <=> (2S,4S)-4-Hydroxy-2,3,4,5-tetrahydrodipicolinate + NADH + H+ (R04198, EC 1.17.1.8). Catalysed by 4-hydroxy-tetrahydrodipicolinate reductase: dapB (REQ_19340). Alternatively: 2,3,4,5-Tetrahydrodipicolinate + NADP+ + H2O <=> (2S,4S)-4-Hydroxy-2,3,4,5-tetrahydrodipicolinate + NADPH + H+ (R04199, EC 1.17.1.8). Catalysed by 4-hydroxy-tetrahydrodipicolinate reductase: dapB.
(5) 2,3,4,5-Tetrahydrodipicolinate <=> LL-2,6-Diaminoheptanedioate. Reaction R07613. No gene is listed for this step.
(6) LL-2,6-Diaminoheptanedioate <=> meso-2,6-Diaminoheptanedioate (R02735, EC 5.1.1.7). Catalysed by diaminopimelate epimerase: dapF (REQ_19820).
(7) meso-2,6-Diaminoheptanedioate <=> L-Lysine. meso-2,6-Diaminoheptanedioate <=> L-Lysine + CO2 (R00451, EC 4.1.1.20). Catalysed by diaminopimelate decarboxylase: lysA (REQ_17430), lysA (REQ_30650).

[Tryptophan biosynthesis, chorismate => tryptophan (module M00023, partly present)]
(1) Chorismate <=> Anthranilate. Chorismate + Ammonia <=> Anthranilate + Pyruvate + H2O (R00985, EC 4.1.3.27). Catalysed by anthranilate synthase component I: trpE (REQ_25410). Alternatively: Chorismate + L-Glutamine <=> Anthranilate + Pyruvate + L-Glutamate (R00986, EC 4.1.3.27). Catalysed by anthranilate synthase component I: trpE.
(2) Anthranilate <=> N-(5-Phospho-D-ribosyl)anthranilate. N-(5-Phospho-D-ribosyl)anthranilate + Diphosphate <=> Anthranilate + 5-Phospho-alpha-D-ribose 1-diphosphate (R01073, EC 2.4.2.18). Catalysed by anthranilate phosphoribosyltransferase: trpD (REQ_28210).
(3) N-(5-Phospho-D-ribosyl)anthranilate <=> 1-(2-Carboxyphenylamino)-1-deoxy-D-ribulose 5-phosphate (R03509, EC 5.3.1.24). Catalysed by phosphoribosyl isomerase A: hisA.
(4) 1-(2-Carboxyphenylamino)-1-deoxy-D-ribulose 5-phosphate <=> Indoleglycerol phosphate. 1-(2-Carboxyphenylamino)-1-deoxy-D-ribulose 5-phosphate <=> Indoleglycerol phosphate + CO2 + H2O (R03508, EC 4.1.1.48). Catalysed by indole-3-glycerol phosphate synthase: trpC (REQ_25390).
(5) Indoleglycerol phosphate <=> L-Tryptophan. L-Serine + Indoleglycerol phosphate <=> L-Tryptophan + D-Glyceraldehyde 3-phosphate + H2O (R02722, EC 4.2.1.20). Catalysed by tryptophan synthase alpha chain: trpA (REQ_25370); tryptophan synthase beta chain: trpB (REQ_25380); tryptophan synthase beta chain: trpB (REQ_15050).

[Trehalose biosynthesis, D-glucose-1P => trehalose (module M00565, partly present)]
(1) D-Glucose 1-phosphate <=> ADP-glucose. ATP + D-Glucose 1-phosphate <=> Diphosphate + ADP-glucose (R00948, EC 2.7.7.27). Catalysed by glucose-1-phosphate adenylyltransferase: glgC (REQ_14440).
(2) ADP-glucose <=> Amylose. Reaction R02421. No gene is listed for this step.
(3) Amylose <=> Starch (R02110, EC 2.4.1.18). Catalysed by 1,4-alpha-glucan branching enzyme: glgB (REQ_17740); 1,4-alpha-glucan branching enzyme: REQ_31750.
(4) Starch <=> Maltodextrin. Starch + n H2O <=> (n+1) Maltodextrin (R11261, EC 3.2.1.68). Catalysed by isoamylase: glgX (REQ_27400).
(5) Maltodextrin <=> 1-alpha-D-[(1->4)-alpha-D-Glucosyl](n-1)-alpha-D-glucopyranoside (R01824, EC 5.4.99.15). Catalysed by (1->4)-alpha-D-glucan 1-alpha-D-glucosylmutase: treY (REQ_27410).
(6) 1-alpha-D-[(1->4)-alpha-D-Glucosyl](n-1)-alpha-D-glucopyranoside <=> alpha,alpha-Trehalose. 1-alpha-D-[(1->4)-alpha-D-Glucosyl](n-1)-alpha-D-glucopyranoside + H2O <=> alpha,alpha-Trehalose + Maltodextrin (R11256, EC 3.2.1.141). Catalysed by maltooligosyltrehalose trehalohydrolase: treZ (REQ_27430).

[Ornithine-ammonia cycle (module M00978, partly present)]
(1) Ammonia <=> L-Glutamine. ATP + L-Glutamate + Ammonia <=> ADP + Orthophosphate + L-Glutamine (R00253, EC 6.3.1.2). Catalysed by glutamine synthetase: glnA1 (REQ_28480), glnA2 (REQ_28630), REQ_39480, REQ_42780, REQ_45740.
(2) L-Glutamine <=> Carbamoyl phosphate. 2 ATP + L-Glutamine + HCO3- + H2O <=> 2 ADP + Orthophosphate + L-Glutamate + Carbamoyl phosphate (R00575, EC 6.3.5.5). Catalysed by carbamoyl-phosphate synthase large subunit: carB (REQ_21680); carbamoyl-phosphate synthase small subunit: carA (REQ_21670).
(3) Carbamoyl phosphate <=> L-Citrulline. Carbamoyl phosphate + L-Ornithine <=> Orthophosphate + L-Citrulline (R01398, EC 2.1.3.3). Catalysed by ornithine carbamoyltransferase: REQ_24850.
(4) L-Citrulline <=> N-(L-Arginino)succinate. ATP + L-Citrulline + L-Aspartate <=> AMP + Diphosphate + N-(L-Arginino)succinate (R01954, EC 6.3.4.5). Catalysed by argininosuccinate synthase: argG (REQ_24830).
